One subsystem of AGORA2 Acinetobacter baumannii IS 235, a genome-scale metabolic model of Acinetobacter baumannii IS 235, version 2.01: 5 reactions and 10 genes.

reaction | equation | compartment | EC | gene rule | PMID
Aminobutyraldehyde Dehydrogenase | 4-Aminobutanal + H2O + NAD+ → 4-Aminobutanoate + 2 H+ + NADH | cytosol | 1.2.1.-, 1.2.1.19, 1.2.1.3 | (ACINIS235_RS15130 or ACINIS235_RS14495 or ACINIS235_RS19875 or ACINIS235_RS14300 or ACINIS235_RS11860 or ACINIS235_RS18910 or ACINIS235_RS23760) or ACINIS235_RS19840 | -
4-Aminobutyraldehyde:nad[c]+ oxidoreductase | 4-Aminobutanal + H2O + NADP+ ⇌ 4-Aminobutanoate + 2 H+ + NADPH | cytosol | 1.2.1.3 | ACINIS235_RS23760 or ACINIS235_RS18910 or ACINIS235_RS11860 or ACINIS235_RS14300 or ACINIS235_RS19875 or ACINIS235_RS14495 or ACINIS235_RS15130 | -
Aspartate 1-Decarboxylase | L-aspartate + H+ → beta-alanine + CO2 | cytosol | 4.1.1.11, 4.1.1.15 | 903905.3.1072.peg | -
B-alanine-pyruvate aminotransferase | beta-alanine + Pyruvate ⇌ L-alanine + 3-oxopropanoate | cytosol | 2.6.1.18 | ACINIS235_RS22895 | -
Beta-Aminopropion Aldehyde:NAD+ Oxidoreductase | beta-Aminopropion aldehyde + H2O + NAD+ → beta-alanine + 2 H+ + NADH | cytosol | - | ACINIS235_RS15130 or ACINIS235_RS14495 or ACINIS235_RS14300 or ACINIS235_RS19875 or ACINIS235_RS11860 or ACINIS235_RS23760 or ACINIS235_RS18910 | -

Subsystem: Beta-alanine metabolism